Path2Models BMID000000141990: Reactions with no subsystem (part 7 of 8)
Organism: Rhodococcus erythropolis (strain PR4 / NBRC 100887)
945 reactions and 960 genes.

- cholest-4-en-3-one ⇌ cholest-5-en-3-one in the intracellular. MNXR22310_i (EC 5.3.3.1), encoded by MetaCyc_GHDE_1030_MONOMER or MetaCyc_GHDE_1393_MONOMER or MetaCyc_GHDE_6064_MONOMER.
- 2 H(+) + dioxygen + L-tryptophan zwitterion ⇌ N-formylkynurenine in the intracellular. MNXR37809_i (EC 1.13.11.11, 1.13.11.52), encoded by MetaCyc_GHDE_1011_MONOMER.
- 5,6,7,8-tetrahydrobiopterin + dioxygen + L-phenylalanine ⇌ 4a-hydroxytetrahydrobiopterin + L-tyrosine zwitterion in the intracellular. L-phenylalanine,tetrahydrobiopterin:oxygen oxidoreductase(4-hydroxylating) (EC 1.14.16.1), no gene assigned. KEGG R07211.
- 4a-hydroxytetrahydrobiopterin ⇌ H2O + 7,8-dihydrobiopterin in the intracellular. MNXR37718_i (EC 4.2.1.96), encoded by MetaCyc_GHDE_4256_MONOMER.
- 5,6,7,8-tetrahydrobiopterin + NAD(+) ⇌ H(+) + NADH(2-) + 7,8-dihydrobiopterin in the intracellular. MNXR37719_i (EC 1.5.1.-), no gene assigned.
- H(+) + NADH(2-) + a [2-oxoglutarate dehydrogenase E2 protein] N6-lipoyl-L-lysine ⇌ a [2-oxoglutarate dehydrogenase E2 protein] N6-dihydrolipoyl-L-lysine + NAD(+) in the intracellular. MNXR22917_i (EC 1.8.1.4), no gene assigned.
- H(+) + NADH(2-) + 5-chloro-5-deoxy-D-ribono-γ-lactone ⇌ 5-chloro-5-deoxy-D-ribose + NAD(+) in the intracellular. MNXR21665_i, encoded by MetaCyc_GHDE_5281_MONOMER.
- 5-chloro-5-deoxy-D-ribose + phosphate ⇌ 5-chloro-5-deoxyribose 1-phosphate + H2O in the intracellular. MNXR21668_i (EC 3.1.3.-), no gene assigned.
- 5'-chloro-5'-deoxyadenosine + phosphate ⇌ 5-chloro-5-deoxyribose 1-phosphate + adenine in the intracellular. MNXR21667_i (EC 2.4.2.1), encoded by MetaCyc_GHDE_2096_MONOMER.
- 5'-deoxy-5'-fluoroadenosine + phosphate ⇌ 5-fluoro-5-deoxy-D-ribose-1-phosphate + adenine in the intracellular. MNXR21687_i (EC 2.4.2.1), encoded by MetaCyc_GHDE_2096_MONOMER.
- 5-fluoro-5-deoxy-D-ribose-1-phosphate ⇌ 5-fluoro-5-deoxy-d-ribulose-1-phosphate in the intracellular. MNXR21688_i (EC 5.3.1.-), no gene assigned.
- fluoroacetaldehyde + glycerone phosphate ⇌ 5-fluoro-5-deoxy-d-ribulose-1-phosphate in the intracellular. MNXR21689_i, no gene assigned.
- 2 H(+) + NADH(2-) + urate ⇌ 9H-xanthine + H2O + NAD(+) in the intracellular. MNXR26379_i (EC 1.17.1.4), encoded by MetaCyc_GHDE_2132_MONOMER or MetaCyc_GHDE_3432_MONOMER.
- 2 H2O + L-1-piperideine-6-carboxylate + NAD(+) ⇌ H(+) + NADH(2-) + L-2-aminoadipate in the intracellular. MNXR23091_i (EC 1.2.1.-), encoded by MetaCyc_GHDE_2128_MONOMER.
- H(+) + NADH(2-) + 2-methylbutanal ⇌ 2-methylbutan-1-ol + NAD(+) in the intracellular. MNXR22908_i (EC 1.1.1.1), encoded by MetaCyc_GHDE_2416_MONOMER or MetaCyc_GHDE_4186_MONOMER or MetaCyc_GHDE_5754_MONOMER.
- H(+) + NADH(2-) + (5-hydroxyindol-3-yl)acetaldehyde ⇌ NAD(+) + 5-hydroxytryptophol in the intracellular. MNXR21032_i (EC 1.1.1.1), encoded by MetaCyc_GHDE_2416_MONOMER or MetaCyc_GHDE_4186_MONOMER or MetaCyc_GHDE_5754_MONOMER.
- H(+) + NADH(2-) + 3-indoleglycolaldehyde ⇌ NAD(+) + indole-3-glycol in the intracellular. MNXR22689_i (EC 1.1.1.1), encoded by MetaCyc_GHDE_2416_MONOMER or MetaCyc_GHDE_4186_MONOMER or MetaCyc_GHDE_5754_MONOMER.
- H(+) + NADH(2-) + 3-methylbutanal ⇌ isoamylol + NAD(+) in the intracellular. 3-Methylbutanol:NAD(P) oxidoreductase (EC 1.1.1.1, 1.1.1.265), encoded by MetaCyc_GHDE_2416_MONOMER or MetaCyc_GHDE_4186_MONOMER or MetaCyc_GHDE_5754_MONOMER. KEGG R05685.
- phytol + NAD(+) ⇌ phytenal: C20H38O + NADH(2-) + H(+) in the intracellular. RXN66-478, no gene assigned.
- H(+) + NADH(2-) + ketone ⇌ a secondary alcohol + NAD(+) in the intracellular. Secondary_alcohol:NAD+ oxidoreductase (EC 1.1.1.1, 1.1.1.-), encoded by MetaCyc_GHDE_6361_MONOMER or MetaCyc_GHDE_309_MONOMER or MetaCyc_GHDE_848_MONOMER or MetaCyc_GHDE_864_MONOMER or MetaCyc_GHDE_1844_MONOMER or MetaCyc_GHDE_2673_MONOMER or MetaCyc_GHDE_3465_MONOMER or MetaCyc_GHDE_3688_MONOMER or MetaCyc_GHDE_3722_MONOMER or MetaCyc_GHDE_4713_MONOMER or MetaCyc_GHDE_5465_MONOMER or MetaCyc_GHDE_5488_MONOMER or MetaCyc_GHDE_5511_MONOMER or MetaCyc_GHDE_5519_MONOMER or MetaCyc_GHDE_5852_MONOMER or MetaCyc_GHDE_2416_MONOMER or MetaCyc_GHDE_4186_MONOMER or MetaCyc_GHDE_5754_MONOMER. KEGG R00624.
- H(+) + NADH(2-) + 3-methylthiopropanal ⇌ 3-methylthiopropanol + NAD(+) in the intracellular. MNXR22914_i (EC 1.1.1.1), encoded by MetaCyc_GHDE_2416_MONOMER or MetaCyc_GHDE_4186_MONOMER or MetaCyc_GHDE_5754_MONOMER.
- H(+) + NADH(2-) + 3-methoxy-4-hydroxyphenylglycolaldehyde ⇌ 3-methoxy-4-hydroxyphenylglycol + NAD(+) in the intracellular. MNXR21100_i (EC 1.1.1.1), encoded by MetaCyc_GHDE_2416_MONOMER or MetaCyc_GHDE_4186_MONOMER or MetaCyc_GHDE_5754_MONOMER.
- 2 H2O + NADP(+) + 14-oxolanosterol ⇌ H(+) + dioxygen + NADPH + 14-hydroxylanosterol in the intracellular. MNXR5779_i, encoded by MetaCyc_GHDE_3418_MONOMER.
- H2O + NADP(+) + 14-hydroxylanosterol ⇌ H(+) + dioxygen + NADPH + lanosterol in the intracellular. MNXR64137_i, encoded by MetaCyc_GHDE_3418_MONOMER.
- H(+) + dioxygen + 24,25-dihydrolanosterol + NADPH ⇌ 4,4-dimethyl-14α-hydroxymethyl-5α-cholesta-8-en-3β-ol + H2O + NADP(+) in the intracellular. MNXR24629_i, encoded by MetaCyc_GHDE_3418_MONOMER.
- glycolaldehyde + H(+) + NADPH ⇌ ethylene glycol + NADP(+) in the intracellular. RXN-14023, encoded by MetaCyc_GHDE_6362_MONOMER or MetaCyc_GHDE_532_MONOMER or MetaCyc_GHDE_785_MONOMER or MetaCyc_GHDE_805_MONOMER or MetaCyc_GHDE_849_MONOMER or MetaCyc_GHDE_852_MONOMER or MetaCyc_GHDE_862_MONOMER or MetaCyc_GHDE_1120_MONOMER or MetaCyc_GHDE_1198_MONOMER or MetaCyc_GHDE_1843_MONOMER or MetaCyc_GHDE_3423_MONOMER or MetaCyc_GHDE_4476_MONOMER or MetaCyc_GHDE_4733_MONOMER or MetaCyc_GHDE_5001_MONOMER or MetaCyc_GHDE_5285_MONOMER or MetaCyc_GHDE_5297_MONOMER or MetaCyc_GHDE_5584_MONOMER or MetaCyc_GHDE_5627_MONOMER or MetaCyc_GHDE_5637_MONOMER or MetaCyc_GHDE_5801_MONOMER or MetaCyc_GHDE_853_MONOMER or MetaCyc_GHDE_1596_MONOMER.
- 1-pyrroline-3-hydroxy-5-carboxylate + NADP(+) + 2 H2O ⇌ NADPH + H(+) + 4-hydroxy-L-glutamate: C5H8NO5 in the intracellular. RXN-14050, encoded by MetaCyc_GHDE_4771_MONOMER.
- 2 H(+) + 4-(dimethylamino)azobenzene + 2 NADPH ⇌ N,N-dimethyl-1,4-phenylenediamine + 2 NADP(+) + aniline in the intracellular. N,N-dimethyl-1,4-phenylenediamine, aniline:NADP+ oxidoreductase (EC 1.7.1.6), encoded by MetaCyc_GHDE_1367_MONOMER. KEGG R05711.
- H(+) + (S)-2-hydroxy-2-ethyl-3-oxobutanoate + NADPH ⇌ (2R,3R)-2,3-dihydroxy-3-methylpentanoate + NADP(+) in the intracellular. MNXR3146_i (EC 1.1.1.86), encoded by MetaCyc_GHDE_2424_MONOMER.
- H(+) + NADPH + 2,5-didehydro-D-gluconate ⇌ NADP(+) + 2-dehydro-D-gluconate in the intracellular. 2-dehydro-D-gluconate:NADP+ 2-oxidoreductase (EC 1.1.1.274), encoded by MetaCyc_GHDE_4623_MONOMER. KEGG R05823.
- H(+) + NADPH + 5-dehydro-D-gluconate ⇌ L-idonate + NADP(+) in the intracellular. MNXR6719_i (EC 1.1.1.128, 1.1.1.264), encoded by MetaCyc_GHDE_309_MONOMER.
- 2-dehydro-L-idonate + NADPH + H(+) ⇌ L-idonate + NADP(+) in the intracellular. RXN0-7021, encoded by MetaCyc_GHDE_2425_MONOMER.
- 4 H2O + formate + 3 NADP(+) + 4,4-dimethyl-5-α-cholesta-8,14-dien-3-β-ol ⇌ 2 H(+) + 3 dioxygen + 24,25-dihydrolanosterol + 3 NADPH in the intracellular. MNXR57686_i (EC 1.14.13.70), no gene assigned.
- nitroethane + dioxygen ⇌ nitrite + acetaldehyde + MNXM9214_i in the intracellular. MNXR19333_i (EC 1.13.12.16), encoded by MetaCyc_GHDE_5856_MONOMER.
- 2 H2O + acetaldehyde ⇌ hydrogen peroxide + ethanol in the intracellular. MNXR1047_i (EC 1.11.1.6), encoded by MetaCyc_GHDE_455_MONOMER or MetaCyc_GHDE_1243_MONOMER or MetaCyc_GHDE_5823_MONOMER.
- ethanol + phosphate ⇌ ethyl phosphate(2-) + H2O in the intracellular. MNXR23435_i (EC 3.1.3.1), encoded by MetaCyc_GHDE_1999_MONOMER.
- H(+) + urate + H2O + dioxygen ⇌ 5-hydroxyisouric acid + hydrogen peroxide in the intracellular. MNXR26467_i (EC 1.7.3.3), encoded by MetaCyc_GHDE_2135_MONOMER.
- 2,5-didehydro-D-gluconate + NADPH + H(+) ⇌ 2-dehydro-L-idonate + NADP(+) in the intracellular. RXN0-7020, encoded by MetaCyc_GHDE_4623_MONOMER.
- H(+) + NADPH + 2,5-didehydro-D-gluconate ⇌ NADP(+) + 5-dehydro-D-gluconate in the intracellular. 5-dehydro-D-gluconate:NADP+ 2-oxidoreductase (EC 1.1.1.-, 1.1.1.215), encoded by MetaCyc_GHDE_2425_MONOMER. KEGG R08879.
- (4S)-4-hydroxy-2,3,4,5-tetrahydro-(2S)-dipicolinate + NADPH + H(+) ⇌ (S)-2,3,4,5-tetrahydrodipicolinate(2-) + NADP(+) + H2O in the intracellular. RXN-14014, encoded by MetaCyc_GHDE_2717_MONOMER.
- H(+) + pyruvate + isothiocyanic acid ⇌ H(+) + 3-mercaptopyruvate + hydrogen cyanide in the intracellular. 3-mercaptopyruvate:cyanide sulfurtransferase (EC 2.8.1.2), encoded by MetaCyc_GHDE_4044_MONOMER. KEGG R03106.
- H2O + (R)-4-hydroxymandelonitrile beta-D-glucoside ⇌ beta-D-glucose + hydrogen cyanide + 4-hydroxybenzaldehyde in the intracellular. MNXR63102_i (EC 3.2.1.21), encoded by MetaCyc_GHDE_2889_MONOMER or MetaCyc_GHDE_3857_MONOMER.
- beta-D-glucose + alpha-maltotetraose ⇌ alpha-maltotriose + beta-maltose in the intracellular. MNXR39730_i (EC 2.4.1.25), no gene assigned.
- H2O + alpha-maltotriose ⇌ beta-maltose + alpha-D-glucose in the intracellular. MNXR39720_i (EC 3.2.1.20), encoded by MetaCyc_GHDE_3876_MONOMER.
- alpha-D-glucose ⇌ starch in the intracellular. MNXR63373_i (EC 2.4.1.18), encoded by MetaCyc_GHDE_3943_MONOMER.
- H2O + oligoglycosylglucosylceramide ⇌ starch + N-acylsphingosine in the intracellular. Oligoglycosylglucosylceramide glycohydrolase (EC 3.2.1.123), encoded by MetaCyc_GHDE_5765_MONOMER. KEGG R04118, R06157.
- alpha-D-glucose ⇌ glycogen in the intracellular. MNXR61970_i (EC 2.4.1.18), encoded by MetaCyc_GHDE_3943_MONOMER.
- H2O + glycogen ⇌ linear maltodextrin in the intracellular. MNXR63227_i (EC 3.2.1.68), encoded by MetaCyc_GHDE_3547_MONOMER.
- linear maltodextrin + phosphate ⇌ linear maltodextrin + alpha-D-glucose 1-phosphate(2-) in the intracellular. 1,4-alpha-D-Glucan:orthophosphate alpha-D-glucosyltransferase (EC 2.4.1.1), encoded by MetaCyc_GHDE_3941_MONOMER. KEGG R01821, R06050.
- alpha,alpha-trehalose + linear maltodextrin ⇌ a maltooligosyl-trehalose in the intracellular. MNXR61690_i (EC 3.2.1.141), encoded by MetaCyc_GHDE_3565_MONOMER.
- linear maltodextrin ⇌ a maltooligosyl-trehalose in the intracellular. MNXR61837_i (EC 5.4.99.15), encoded by MetaCyc_GHDE_3548_MONOMER.
- beta-D-glucose 1-phosphate(2-) ⇌ alpha-D-glucose 1-phosphate(2-) in the intracellular. MNXR37313_i, no gene assigned.
- a long-linear glucan + phosphate ⇌ a long-linear glucan + alpha-D-glucose 1-phosphate(2-) in the intracellular. MNXR37629_i (EC 2.4.1.1), encoded by MetaCyc_GHDE_3941_MONOMER.
- alpha-maltotetraose + alpha-D-glucose 1-phosphate(2-) ⇌ glycogen + phosphate in the intracellular. MNXR37145_i (EC 2.4.1.1), encoded by MetaCyc_GHDE_3941_MONOMER.
- glycogen ⇌ a glucosylated glycogenin in the intracellular. MNXR22897_i (EC 2.4.1.18), encoded by MetaCyc_GHDE_3943_MONOMER.
- limit dextrin + alpha-D-glucose 1-phosphate(2-) ⇌ glycogen + phosphate in the intracellular. MNXR61973_i (EC 2.4.1.1), encoded by MetaCyc_GHDE_3941_MONOMER.
- alpha-D-glucose 1-phosphate(2-) ⇌ a debranched limit dextrin + phosphate in the intracellular. MNXR37839_i (EC 2.4.1.1), encoded by MetaCyc_GHDE_3941_MONOMER.
- H2O + limit dextrin ⇌ alpha-maltotetraose + a debranched limit dextrin in the intracellular. MNXR63884_i (EC 3.2.1.33), encoded by MetaCyc_GHDE_2386_MONOMER or MetaCyc_GHDE_3547_MONOMER.
- beta-D-glucose + a debranched limit dextrin ⇌ a limit dextrin with short branches + H2O in the intracellular. MNXR19762_i (EC 3.2.1.33), no gene assigned.
- limit dextrin ⇌ a limit dextrin with short branches in the intracellular. MNXR63669_i (EC 2.4.1.25), encoded by MetaCyc_GHDE_3876_MONOMER.
- alpha-maltotriose + alpha-D-glucose 1-phosphate(2-) ⇌ alpha-maltotetraose + phosphate in the intracellular. MNXR39737_i (EC 2.4.1.1), encoded by MetaCyc_GHDE_3941_MONOMER.
- a linear malto-oligosaccharide + phosphate ⇌ a linear malto-oligosaccharide + alpha-D-glucose 1-phosphate(2-) in the intracellular. MNXR37560_i (EC 2.4.1.1), encoded by MetaCyc_GHDE_3941_MONOMER.
- phosphate + alpha-D-glucose ⇌ alpha-D-glucose 1-phosphate(2-) + alpha-D-glucose in the intracellular. MNXR63885_i (EC 2.4.1.1), encoded by MetaCyc_GHDE_3941_MONOMER.
- H2O + alpha-D-glucose ⇌ alpha-D-glucose + alpha-D-glucose in the intracellular. MNXR62020_i (EC 3.2.1.20), encoded by MetaCyc_GHDE_3876_MONOMER.
- H2O + alpha-maltose ⇌ 2 alpha-D-glucose in the intracellular. MNXR14493_i (EC 3.2.1.107, 3.2.1.20, 3.2.1.22, 3.2.1.48, 3.2.1.84), encoded by MetaCyc_GHDE_3876_MONOMER.
- H2O + alpha-D-glucose 1-phosphate(2-) ⇌ D-glucopyranose + phosphate in the intracellular. D-Glucose-1-phosphate phosphohydrolase (EC 3.1.3.10), no gene assigned. KEGG R00304.
- beta-D-glucose + long chain polyphosphate ⇌ beta-D-glucose 6-phosphate(2-) + long chain polyphosphate in the intracellular. MNXR19557_i (EC 2.7.1.63), encoded by MetaCyc_GHDE_2845_MONOMER.
- ATP + long chain polyphosphate ⇌ long chain polyphosphate + ADP in the intracellular. MNXR20651_i (EC 2.7.4.1), encoded by MetaCyc_GHDE_2605_MONOMER or MetaCyc_GHDE_1552_MONOMER or MetaCyc_GHDE_2439_MONOMER or MetaCyc_GHDE_4654_MONOMER.
- 6-O-phosphono-D-glucono-1,5-lactone + a reduced cofactor F420 ⇌ beta-D-glucose 6-phosphate(2-) + an oxidized factor F420 in the intracellular. MNXR21362_i (EC 1.1.98.2), encoded by MetaCyc_GHDE_457_MONOMER or MetaCyc_GHDE_1490_MONOMER.
- H(+) + an oxidized factor F420 + 5,10-methylenetetrahydromethanopterin(3-) ⇌ a reduced cofactor F420 + 5,10-(methanylylidene)tetrahydromethanopterin(2-) in the intracellular. MNXR19297_i (EC 1.5.99.9), no gene assigned.
- beta-D-glucose 6-phosphate(2-) + beta-D-glucose 1-phosphate(2-) ⇌ alpha,alpha-trehalose 6-phosphate(2-) + phosphate in the intracellular. trehalose 6-phosphate:phosphate b-D-glucosyltransferase (EC 2.4.1.216), encoded by MetaCyc_GHDE_3449_MONOMER or MetaCyc_GHDE_3466_MONOMER. KEGG R05767, R06044.
- H(+) + alpha-D-glucose 6-phosphate(2-) + GDP-D-glucose ⇌ H(+) + GDP(2-) + alpha,alpha-trehalose 6-phosphate(2-) in the intracellular. MNXR61575_i (EC 2.4.1.36), no gene assigned.
- H(+) + (S)-lactate + GTP ⇌ H(+) + (2S)-2-phospholactate + GDP(2-) in the intracellular. MNXR54908_i, no gene assigned.
- H(+) + 2-O-(alpha-D-glucopyranosyl)-3-O-phospho-D-glycerate + GDP-alpha-D-mannose ⇌ H(+) + GDP(2-) + 2-[2-O-(α-D-mannopyranosyl)-α-D-glucopyranosyl]-3-phospho-D-glycerate in the intracellular. MNXR62520_i (EC 2.4.1.270), no gene assigned.
- H2O + 2-[2-O-(α-D-mannopyranosyl)-α-D-glucopyranosyl]-3-phospho-D-glycerate ⇌ 2-[2-O-(α-D-mannopyranosyl)-α-D-glucopyranosyl]-D-glycerate + phosphate in the intracellular. MNXR37496_i (EC 3.1.3.-), no gene assigned.
- H(+) + guanosine 3',5'-bis(diphosphate) + AMP ⇌ ATP + GDP(2-) in the intracellular. MNXR55552_i (EC 2.7.6.5), encoded by MetaCyc_GHDE_2965_MONOMER.
- H2O + dGDP + an oxidized NrdH glutaredoxin-like protein ⇌ GDP(2-) + a reduced NrdH glutaredoxin-like protein in the intracellular. MNXR63988_i (EC 1.17.4.-), no gene assigned.
- CDP + an oxidized NrdH glutaredoxin-like protein ⇌ H2O + dCDP + a reduced NrdH glutaredoxin-like protein in the intracellular. MNXR62119_i (EC 1.17.4.-), no gene assigned.
- UDP + a reduced NrdH glutaredoxin-like protein ⇌ H2O + dUDP + an oxidized NrdH glutaredoxin-like protein in the intracellular. MNXR63986_i (EC 1.17.4.-), no gene assigned.
- H2O + dADP + an oxidized NrdH glutaredoxin-like protein ⇌ ADP + a reduced NrdH glutaredoxin-like protein in the intracellular. MNXR63987_i (EC 1.17.4.-), no gene assigned.
- H(+) + alpha,alpha-trehalose 6-phosphate(2-) + ADP ⇌ alpha-D-glucose 6-phosphate(2-) + ADP-D-glucose in the intracellular. MNXR22870_i (EC 2.4.1.-), no gene assigned.
- H2O + neolinustatin ⇌ beta-D-glucose + lotaustralin in the intracellular. MNXR63104_i (EC 3.2.1.21), encoded by MetaCyc_GHDE_2889_MONOMER or MetaCyc_GHDE_3857_MONOMER.
- beta-D-glucose + a non glucosylated glucose acceptor ⇌ beta-D-glucoside + H2O in the intracellular. MNXR49061_i (EC 3.2.1.21), encoded by MetaCyc_GHDE_2889_MONOMER or MetaCyc_GHDE_3857_MONOMER.
- 2 beta-D-glucose ⇌ beta-cellobiose + H2O in the intracellular. cellobiose glucohydrolase (EC 3.2.1.108, 3.2.1.21, 3.2.1.74), encoded by MetaCyc_GHDE_2889_MONOMER or MetaCyc_GHDE_3857_MONOMER. KEGG R06092.
- H2O + linustatin ⇌ beta-D-glucose + linamarin in the intracellular. MNXR63103_i (EC 3.2.1.21), encoded by MetaCyc_GHDE_2889_MONOMER or MetaCyc_GHDE_3857_MONOMER.
- H2O + cis-beta-D-glucosyl-2-hydroxycinnamate ⇌ beta-D-glucose + cis-2-coumarate in the intracellular. MNXR23025_i (EC 3.2.1.21), encoded by MetaCyc_GHDE_2889_MONOMER or MetaCyc_GHDE_3857_MONOMER.
- pyruvate + 3'-phospho-L-histidine ⇌ a [protein]-L-histidine + phosphoenolpyruvate in the intracellular. MNXR61613_i (EC 2.7.3.9), encoded by MetaCyc_GHDE_2801_MONOMER or MetaCyc_GHDE_4017_MONOMER.
- 3'-phospho-L-histidine + alpha-lactose ⇌ lactose 6-phosphate + a [protein]-L-histidine in the intracellular. MNXR62005_i (EC 2.7.1.69), encoded by MetaCyc_GHDE_2798_MONOMER or MetaCyc_GHDE_4020_MONOMER or MetaCyc_GHDE_4021_MONOMER.
- H2O + a [protein]-L-histidine + D-fructofuranose 1-phosphate(2-) ⇌ keto-D-fructose + 3'-phospho-L-histidine in the intracellular. MNXR61950_i (EC 2.7.1.69), encoded by MetaCyc_GHDE_2798_MONOMER or MetaCyc_GHDE_4020_MONOMER or MetaCyc_GHDE_4021_MONOMER.
- H(+) + ADP + beta-D-fructofuranose 6-phosphate(2-) ⇌ keto-D-fructose + ATP in the intracellular. MNXR37417_i (EC 2.7.1.4), encoded by MetaCyc_GHDE_3727_MONOMER.
- sucrose + 3'-phospho-L-histidine ⇌ a [protein]-L-histidine + sugar phosphate in the intracellular. MNXR61610_i (EC 2.7.1.69), encoded by MetaCyc_GHDE_2798_MONOMER or MetaCyc_GHDE_4020_MONOMER or MetaCyc_GHDE_4021_MONOMER.
- pyruvate + N-acetyl-alpha-D-mannosamine ⇌ N-acetylneuraminate in the intracellular. MNXR61854_i (EC 4.1.3.3), no gene assigned.
- a 3-oxo-glutaryl-[acp] methyl ester + CoA + CO(2) ⇌ a malonyl-[acp] + malonyl-CoA methyl ester in the intracellular. MNXR62388_i (EC 2.3.1.180), encoded by MetaCyc_GHDE_1154_MONOMER or MetaCyc_GHDE_3452_MONOMER.
- CoA + CO(2) + an acetoacetyl-[acp] ⇌ acetyl-CoA(4-) + a malonyl-[acp] in the intracellular. MNXR19386_i (EC 2.3.1.180), encoded by MetaCyc_GHDE_1154_MONOMER or MetaCyc_GHDE_3452_MONOMER.
- 2 H(+) + L-2-amino-3-oxobutanoate ⇌ ammonioacetone + CO(2) in the intracellular. R03758 (EC 1.1.1.103), no gene assigned. KEGG R03758.
- 2 H2O + dihydroxyphenyl-5-methyloxazoline-VibF + a VibB aryl-carrier protein ⇌ L-threonine zwitterion + 2,3-dihydroxybenzoate-VibB + a NRPS VibF in the intracellular. MNXR21145_i, no gene assigned.
- bis(3-azaniumylpropyl)azanium + 2,3-dihydroxybenzoate-VibB ⇌ norspermidine-2,3-dihydroxybenzoate + H2O + a VibB aryl-carrier protein in the intracellular. MNXR21146_i, no gene assigned.
- norspermidine-2,3-dihydroxybenzoate + dihydroxyphenyl-5-methyloxazoline-VibF ⇌ dihydroxyphenyl-5-methyloxazoline-norspermidine-2,3-dihydroxybenzoate + a NRPS VibF in the intracellular. MNXR21148_i, no gene assigned.
- vibriobactin + a NRPS VibF ⇌ dihydroxyphenyl-5-methyloxazoline-norspermidine-2,3-dihydroxybenzoate + dihydroxyphenyl-5-methyloxazoline-VibF in the intracellular. MNXR21149_i, no gene assigned.
- AMP + 2,3-dihydroxybenzoate-VibB ⇌ 2,3-dihydroxybenzoyl 5'-adenylate(1-) + a VibB aryl-carrier protein in the intracellular. MNXR21147_i, no gene assigned.
- H(+) + ATP + 2,3-dihydroxybenzoate ⇌ diphosphate(3-) + 2,3-dihydroxybenzoyl 5'-adenylate(1-) in the intracellular. ATP:2,3-dihydroxybenzoate adenylyltransferase (EC 2.7.7.58), encoded by MetaCyc_GHDE_2725_MONOMER. KEGG R01504.
- 2 H(+) + diphosphate(3-) + AMP + a [tRNAIle2]-2-lysidine34 ⇌ a [tRNAIle2]-cytidine34 + ATP + L-lysinium(1+) in the intracellular. MNXR63196_i (EC 6.3.4.19), encoded by MetaCyc_GHDE_637_MONOMER.
- diphosphate(3-) + AMP + a tRNA 2-thiouridine34 + a [TusE sulfur carrier protein]-L-cysteine ⇌ a tRNA uridine34 + a [TusE sulfur carrier protein]-S-sulfanylcysteine + ATP in the intracellular. MNXR24126_i, encoded by MetaCyc_GHDE_2403_MONOMER.
- H(+) + ATP + molybdopterin(3-) ⇌ diphosphate(3-) + adenylyl-molybdopterin in the intracellular. MNXR63502_i (EC 2.7.7.75), encoded by MetaCyc_GHDE_2364_MONOMER.
- H(+) + molybdic acid + adenylyl-molybdopterin ⇌ 3 H(+) + AMP + H2O + MoO2-molybdopterin cofactor in the intracellular. adenylyl-molybdopterin:molybdate molybdate transferase (AMP-forming) (EC 2.10.1.1), encoded by MetaCyc_GHDE_2365_MONOMER. KEGG R09735.
- diphosphate(3-) + AMP + L-carnitinyl-CoA ⇌ CoA + (R)-carnitine + ATP in the intracellular. MNXR62007_i (EC 6.2.1.-), encoded by MetaCyc_GHDE_6015_MONOMER.
- diphosphate(3-) + AMP + 3,24-dioxocholest-4-en-26-oyl-CoA ⇌ CoA + ATP + 3,24-dioxo-cholest-4-en-26-oate in the intracellular. MNXR22359_i (EC 6.2.1.-), no gene assigned.
- Dimethylallyl diphosphate + polynucleotide ⇌ diphosphate(3-) + a tRNA containing N6-dimethylallyladenosine in the intracellular. MNXR63935_i (EC 2.5.1.75), encoded by MetaCyc_GHDE_2791_MONOMER.
- diphosphate(3-) + AMP + a (R)-2-hydroxy straight chain 2,3,4-saturated fatty acyl CoA ⇌ CoA + ATP + a (R)-2-hydroxy straight chain 2,3,4-saturated fatty acid in the intracellular. MNXR64146_i (EC 6.2.1.-), no gene assigned.
- ATP + a glutamine synthase ⇌ diphosphate(3-) + adenylyl-glutamine synthase in the intracellular. MNXR20434_i (EC 2.7.7.42), encoded by MetaCyc_GHDE_3690_MONOMER.
- 2 H(+) + diphosphate(3-) + AMP + glutamyl-queuosine at position 34 of a tRNAAsp ⇌ ATP + L-glutamate + queuosine at position 34 of a tRNAAsp in the intracellular. MNXR63924_i (EC 2.4.1.-), encoded by MetaCyc_GHDE_357_MONOMER.
- ATP + an N10-formyl-tetrahydrofolate + L-glutamate ⇌ ADP + an N10-formyl-tetrahydrofolate + phosphate in the intracellular. MNXR37110_i (EC 6.3.2.17), encoded by MetaCyc_GHDE_3845_MONOMER.
- a 5,10-methylene-tetrahydrofolate + ATP + L-glutamate ⇌ a 5,10-methylene-tetrahydrofolate + ADP + phosphate in the intracellular. MNXR37935_i (EC 6.3.2.17), encoded by MetaCyc_GHDE_3845_MONOMER.
- a tetrahydrofolate-glutamate + ATP + L-glutamate ⇌ a tetrahydrofolate-glutamate + ADP + phosphate in the intracellular. MNXR37108_i (EC 6.3.2.17), encoded by MetaCyc_GHDE_3845_MONOMER.
- H(+) + a 1,2-diacylglycerol-3-phosphate + CTP(3-) ⇌ diphosphate(3-) + a CDP-2,3,4-saturated-diacylglycerol in the intracellular. MNXR63932_i (EC 2.7.7.41), encoded by MetaCyc_GHDE_2573_MONOMER.
- ATP + ribonucleotide ⇌ diphosphate(3-) + AMP + ribonucleotide in the intracellular. MNXR37284_i (EC 6.5.1.3), encoded by MetaCyc_GHDE_2523_MONOMER.
- 2 trans,trans,cis-Geranylgeranyl diphosphate ⇌ 2 diphosphate(3-) + 15-cis-phytoene in the intracellular. MNXR62927_i (EC 2.5.1.32), encoded by MetaCyc_GHDE_3614_MONOMER.
- H2O + protein polypeptide chain ⇌ an L-amino acid + a peptide in the intracellular. MNXR61741_i (EC 3.4.11.-, 3.4.11.13, 3.4.11.22, 3.4.11.23), encoded by MetaCyc_GHDE_3030_MONOMER or MetaCyc_GHDE_4905_MONOMER.
- oligopeptide ⇌ a peptide in the intracellular. MNXR61783_i (EC 3.4.21.83, 3.4.24.16, 3.4.24.70), encoded by MetaCyc_GHDE_1052_MONOMER.
- H2O + peptidoglycan ⇌ N-acetylmuramate + a peptide in the intracellular. MNXR61806_i (EC 3.4.24.32, 3.5.1.28), encoded by MetaCyc_GHDE_6092_MONOMER.
- H2O + a protein with N-terminal D-amino acid ⇌ a peptide + a D-amino acid in the intracellular. MNXR61745_i (EC 3.4.11.19), encoded by MetaCyc_GHDE_1009_MONOMER.
- L-proline + a peptide ⇌ a L-prolyl peptide + H2O in the intracellular. MNXR61747_i (EC 3.4.11.5), encoded by MetaCyc_GHDE_3695_MONOMER or MetaCyc_GHDE_5736_MONOMER.
- a polycistronic tRNA precursor ⇌ a polycistronic tRNA precursor + a tRNA precursor with a 5' extension and a long 3' trailer in the intracellular. MNXR24306_i (EC 3.1.26.12), encoded by MetaCyc_GHDE_3696_MONOMER or MetaCyc_GHDE_3841_MONOMER.
- DNA + an alkylated nucleobase ⇌ an alkylated DNA + H2O in the intracellular. MNXR61738_i (EC 3.2.2.21), encoded by MetaCyc_GHDE_3311_MONOMER or MetaCyc_GHDE_5306_MONOMER.
- H2O + DNA ⇌ a 5'-phospho terminated DNA + a 3'-hydroxy terminated DNA in the intracellular. MNXR61647_i (EC 3.1.21.7), encoded by MetaCyc_GHDE_4430_MONOMER.
- DNA + 2,6-diamino-5-formamido-4-hydroxypyrimidine ⇌ a DNA containing ring-opened 7-methylguanine + H2O in the intracellular. MNXR36914_i (EC 3.2.2.23), encoded by MetaCyc_GHDE_2459_MONOMER.
- Ubiquinone-8 + sn-glycerol 3-phosphate(2-) ⇌ ubiquinol-8 + glycerone phosphate in the intracellular. MNXR55516_i (EC 1.1.5.3, 1.1.99.5), encoded by MetaCyc_GHDE_2109_MONOMER or MetaCyc_GHDE_2778_MONOMER or MetaCyc_GHDE_4670_MONOMER.
- (6S)-5,6,7,8-tetrahydrofolate + N-formylmethionyl-tRNA(fMet) ⇌ 10-formyltetrahydrofolate(2-) + L-methionyl-tRNA(fMet) in the intracellular. MNXR62026_i (EC 2.1.2.9), encoded by MetaCyc_GHDE_3050_MONOMER.
- H(+) + isobutyryl-CoA + FAD ⇌ H(+) + FADH2 + methylacrylyl-CoA in the intracellular. MNXR62024_i (EC 1.3.8.-), encoded by MetaCyc_GHDE_5561_MONOMER.
- H2O + methylacrylyl-CoA ⇌ 3-hydroxy-2-methylpropanoyl-CoA(4-) in the intracellular. MNXR62029_i (EC 4.2.1.17), encoded by MetaCyc_GHDE_633_MONOMER or MetaCyc_GHDE_753_MONOMER or MetaCyc_GHDE_1098_MONOMER or MetaCyc_GHDE_5171_MONOMER or MetaCyc_GHDE_5257_MONOMER or MetaCyc_GHDE_5564_MONOMER or MetaCyc_GHDE_5627_MONOMER or MetaCyc_GHDE_666_MONOMER or MetaCyc_GHDE_801_MONOMER or MetaCyc_GHDE_814_MONOMER or MetaCyc_GHDE_859_MONOMER or MetaCyc_GHDE_906_MONOMER or MetaCyc_GHDE_937_MONOMER or MetaCyc_GHDE_952_MONOMER or MetaCyc_GHDE_1773_MONOMER or MetaCyc_GHDE_1780_MONOMER or MetaCyc_GHDE_2097_MONOMER or MetaCyc_GHDE_2389_MONOMER or MetaCyc_GHDE_2448_MONOMER or MetaCyc_GHDE_2624_MONOMER or MetaCyc_GHDE_4009_MONOMER or MetaCyc_GHDE_4011_MONOMER or MetaCyc_GHDE_4170_MONOMER or MetaCyc_GHDE_4172_MONOMER or MetaCyc_GHDE_4331_MONOMER or MetaCyc_GHDE_4544_MONOMER or MetaCyc_GHDE_4606_MONOMER or MetaCyc_GHDE_4755_MONOMER or MetaCyc_GHDE_4965_MONOMER or MetaCyc_GHDE_4996_MONOMER or MetaCyc_GHDE_5099_MONOMER or MetaCyc_GHDE_5234_MONOMER or MetaCyc_GHDE_5271_MONOMER or MetaCyc_GHDE_5272_MONOMER or MetaCyc_GHDE_5284_MONOMER or MetaCyc_GHDE_5290_MONOMER or MetaCyc_GHDE_5562_MONOMER or MetaCyc_GHDE_5623_MONOMER or MetaCyc_GHDE_5625_MONOMER or MetaCyc_GHDE_5672_MONOMER or MetaCyc_GHDE_5964_MONOMER or MetaCyc_GHDE_6467_MONOMER or MetaCyc_GHDE_6472_MONOMER.
- H(+) + CoA + 3-hydroxy-2-isobutyrate ⇌ 3-hydroxy-2-methylpropanoyl-CoA(4-) + H2O in the intracellular. 3-Hydroxy-2-methylpropanoyl-CoA hydrolase (EC 3.1.2.4), encoded by MetaCyc_GHDE_4011_MONOMER. KEGG R03352.
- a DNA containing 6-O-methylguanine + peptidyl-cysteine ⇌ DNA (without 6-O-methylguanine) + a protein-S-methyl-L-cysteine in the intracellular. MNXR61487_i (EC 2.1.1.63), encoded by MetaCyc_GHDE_5307_MONOMER or MetaCyc_GHDE_5309_MONOMER.
- hexadecanedioyl-CoA: C37H60N7O19P3S + sn-glycerol 3-phosphate(2-) ⇌ CoA + 1-C16:0-DCA-2-LPA: C19H35O9P in the intracellular. RXN-13805, no gene assigned.
- sn-glycerol 1-phosphate(2-) + a diacylglycerol prolipoprotein ⇌ a prolipoprotein + sn-glycerol 3-phosphate(2-) in the intracellular. MNXR63856_i, encoded by MetaCyc_GHDE_3392_MONOMER.
- a prolipoprotein + H2O ⇌ a cleaved lipoprotein signal peptide + lipoprotein in the intracellular. MNXR61799_i (EC 3.4.23.36), encoded by MetaCyc_GHDE_3576_MONOMER or MetaCyc_GHDE_6220_MONOMER or MetaCyc_GHDE_6249_MONOMER.
- H2O + arsenite(1-) + an oxidized glutaredoxin ⇌ a reduced glutaredoxin + arsenate(2-) in the intracellular. MNXR24028_i (EC 1.20.4.1), encoded by MetaCyc_GHDE_3560_MONOMER or MetaCyc_GHDE_4439_MONOMER or MetaCyc_GHDE_6260_MONOMER or MetaCyc_GHDE_6264_MONOMER or MetaCyc_GHDE_6266_MONOMER.
- purine ribonucleoside + arsenate(2-) ⇌ ribose-1-arsenate + purine nucleobase in the intracellular. MNXR37677_i (EC 2.4.2.1), encoded by MetaCyc_GHDE_2096_MONOMER.
- a purine 2'-deoxyribonucleoside: + phosphate ⇌ purine nucleobase + 2-deoxy-alpha-D-ribose 1-phosphate(2-) in the intracellular. RXN-14029, encoded by MetaCyc_GHDE_2096_MONOMER.
- purine ribonucleoside + phosphate ⇌ alpha-D-ribose 1-phosphate(2-) + purine nucleobase in the intracellular. MNXR37237_i (EC 2.4.2.1), encoded by MetaCyc_GHDE_2096_MONOMER.
- H(+) + pyrimidine nucleoside + phosphate ⇌ alpha-D-ribose 1-phosphate(2-) + pyrimidine nucleobase in the intracellular. MNXR62083_i (EC 2.4.2.2), encoded by MetaCyc_GHDE_2068_MONOMER.
- H2O + an all-trans-retinyl ester ⇌ oleate + all-trans-retinol in the intracellular. MNXR22237_i (EC 3.1.1.1), encoded by MetaCyc_GHDE_3692_MONOMER or MetaCyc_GHDE_241_MONOMER or MetaCyc_GHDE_487_MONOMER or MetaCyc_GHDE_4065_MONOMER or MetaCyc_GHDE_4510_MONOMER or MetaCyc_GHDE_4511_MONOMER or MetaCyc_GHDE_5777_MONOMER.
- H2O + GTP ⇌ H(+) + formate + 7,8-dihydroneopterin 3'-triphosphate(4-) in the intracellular. GTP 7,8-8,9-dihydrolase (EC 3.5.4.16), encoded by MetaCyc_GHDE_643_MONOMER. KEGG R00424.
- H2O + cis-aconitate(3-) ⇌ D-threo-isocitrate(3-) in the intracellular. MNXR444_i (EC 4.2.1.3), encoded by MetaCyc_GHDE_3102_MONOMER.
- citrate ⇌ D-threo-isocitrate(3-) in the intracellular. RXN-14047, encoded by MetaCyc_GHDE_3102_MONOMER.
- isocitrate(3-) ⇌ citrate in the intracellular. citrate hydroxymutase (EC 4.2.1.3), encoded by RER_30680. KEGG R01324.
- (2S)-2-isopropylmalate(2-) ⇌ (2R,3S)-3-isopropylmalate(2-) in the intracellular. 3-isopropylmalate dehydratase (EC 4.2.1.33), encoded by RER_24080 or RER_24090 or MetaCyc_GHDE_2435_MONOMER or MetaCyc_GHDE_2436_MONOMER. KEGG R10170.
- 10-formyltetrahydrofolate-4a-carbinolamine: C20H21N7O8 ⇌ q-10-formyldihydrofolate: C20H19N7O7 + H2O in the intracellular. RXN-13908, encoded by MetaCyc_GHDE_4256_MONOMER.